palmitate biosynthesis II (type II fatty acid synthase) in Thalassiosira pseudonana
Subsystem of phaeogem Thalassiosira pseudonana, a genome-scale metabolic model of Thalassiosira pseudonana. It holds 31 reactions and 34 genes.

1. acetoacetyl-[acyl-carrier protein] reductase
   an acetoacetyl-[acp] + NADPH + H+ → a (3R)-3-hydroxybutanoyl-[acp] + NADP+  (cytosol)
   Genes: (THAPSDRAFT_32067) or (THAPS_35740) or (THAPSDRAFT_270321 and THAPSDRAFT_3848) or (THAPS_35390) or (THAPS_35668) or (THAPSDRAFT_8063) or (THAPSDRAFT_974) or (THAPSDRAFT_268257) or (THAPSDRAFT_268493)

2. (3R)-3-hydroxybutanoyl-[acyl-carrier-protein] hydratase
   a (3R)-3-hydroxybutanoyl-[acp] → H2O + a (2E)-but-2-enoyl-[acp]  (cytosol)
   Genes: THAPSDRAFT_34681

3. crotonyl-[acp] reductase
   NADH + H+ + a (2E)-but-2-enoyl-[acp] → a butanoyl-[acp] + NAD+  (cytosol)
   Genes: (THAPSDRAFT_32860) or (THAPSDRAFT_33911) or (THAPSDRAFT_10115)

4. 3-oxo-hexanoyl-[acyl-carrier protein] synthase
   a butanoyl-[acp] + a malonyl-[acp] + H+ → CO2 + a soluble [acyl-carrier protein] + a 3-oxohexanoyl-[acp]  (cytosol)
   Genes: (THAPSDRAFT_262879) or (THAPSDRAFT_5021) or (THAPSDRAFT_12152) or (THAPSDRAFT_26136) or (THAPSDRAFT_270141) or (THAPSDRAFT_260768)

5. 3-hydroxyhexanoyl-[acyl-carrier protein] reductase
   NADPH + H+ + a 3-oxohexanoyl-[acp] → a (3R)-3-hydroxyhexanoyl-[acp] + NADP+  (cytosol)
   Genes: (THAPSDRAFT_270321 and THAPSDRAFT_3848) or (THAPSDRAFT_32067) or (THAPS_35668) or (THAPS_35740) or (THAPSDRAFT_8063) or (THAPSDRAFT_974) or (THAPS_35390) or (THAPSDRAFT_268257) or (THAPSDRAFT_268493)

6. (3R)-3-Hydroxybutanoyl-[acyl-carrier-protein] hydro-lyase
   a (3R)-3-hydroxyhexanoyl-[acp] → a (2E)-hex-2-enoyl-[acp] + H2O  (cytosol)
   Genes: THAPSDRAFT_34681

7. trans hex-2-enoyl-[acp]-reductase
   a (2E)-hex-2-enoyl-[acp] + H+ + NADH → a hexanoyl-[acp] + NAD+  (cytosol)
   Genes: (THAPSDRAFT_32860) or (THAPSDRAFT_33911) or (THAPSDRAFT_10115)

8. 3-oxo-octanoyl-[acyl-carrier protein] synthase
   a malonyl-[acp] + H+ + a hexanoyl-[acp] → a 3-oxooctanoyl-[acp] + CO2 + a soluble [acyl-carrier protein]  (cytosol)
   Genes: (THAPSDRAFT_270141) or (THAPSDRAFT_5021) or (THAPSDRAFT_260768) or (THAPSDRAFT_26136) or (THAPSDRAFT_262879) or (THAPSDRAFT_12152)

9. 3-oxo-octanoyl-[acyl-carrier protein] reductase
   a 3-oxooctanoyl-[acp] + NADPH + H+ → a (3R)-3-hydroxyoctanoyl-[acp] + NADP+  (cytosol)
   Genes: (THAPSDRAFT_270321 and THAPSDRAFT_3848) or (THAPSDRAFT_32067) or (THAPS_35668) or (THAPSDRAFT_8063) or (THAPS_35740) or (THAPS_35390) or (THAPSDRAFT_974) or (THAPSDRAFT_268257) or (THAPSDRAFT_268493)

10. (3R)-3-hydroxyoctanoyl-[acyl-carrier protein] hydro-lyase (oct-2-enoyl-[acyl-carrier protein]-forming)
   a (3R)-3-hydroxyoctanoyl-[acp] → a (2E)-oct-2-enoyl-[acp] + H2O  (cytosol)
   Genes: THAPSDRAFT_34681

11. trans oct-2-enoyl-[acp] reductase
   a (2E)-oct-2-enoyl-[acp] + NADH + H+ → NAD+ + an octanoyl-[acp]  (cytosol)
   Genes: (THAPSDRAFT_33911) or (THAPSDRAFT_32860) or (THAPSDRAFT_10115)

12. 3-oxo-decanoyl-[acyl-carrier protein] synthase
   an octanoyl-[acp] + a malonyl-[acp] + H+ → a 3-oxodecanoyl-[acp] + CO2 + a soluble [acyl-carrier protein]  (cytosol)
   Genes: (THAPSDRAFT_5021) or (THAPSDRAFT_26136) or (THAPSDRAFT_262879) or (THAPSDRAFT_12152)

13. 3-oxo-decanoyl-[acyl-carrier protein] reductase
   a 3-oxodecanoyl-[acp] + NADPH + H+ → a (3R)-3-hydroxydecanoyl-[acp] + NADP+  (cytosol)
   Genes: (THAPSDRAFT_270321 and THAPSDRAFT_3848) or (THAPSDRAFT_32067) or (THAPS_35668) or (THAPSDRAFT_8063) or (THAPS_35740) or (THAPS_35390) or (THAPSDRAFT_974) or (THAPSDRAFT_268257) or (THAPSDRAFT_268493)

14. (3R)-3-hydroxydecanoyl-[acyl-carrier protein] hydro-lyase
   a (3R)-3-hydroxydecanoyl-[acp] → a (2E)-dec-2-enoyl-[acp] + H2O  (cytosol)
   Genes: THAPSDRAFT_34681

15. trans-Δ2-decenoyl-[acp]-reductase
   NADH + a (2E)-dec-2-enoyl-[acp] + H+ → NAD+ + a decanoyl-[acp]  (cytosol)
   Genes: (THAPSDRAFT_10115) or (THAPSDRAFT_32860) or (THAPSDRAFT_33911)

16. 3-oxo-dodecanoyl-[acyl-carrier protein] synthase
   a decanoyl-[acp] + a malonyl-[acp] + H+ → a 3-oxododecanoyl-[acp] + CO2 + a soluble [acyl-carrier protein]  (cytosol)
   Genes: (THAPSDRAFT_5021) or (THAPSDRAFT_26136) or (THAPSDRAFT_262879) or (THAPSDRAFT_12152)

17. 3-oxo-dodecanoyl-[acyl-carrier protein] reductase
   a 3-oxododecanoyl-[acp] + NADPH + H+ → a (3R)-3-hydroxydodecanoyl-[acp] + NADP+  (cytosol)
   Genes: (THAPSDRAFT_32067) or (THAPSDRAFT_270321 and THAPSDRAFT_3848) or (THAPS_35740) or (THAPSDRAFT_974) or (THAPS_35668) or (THAPSDRAFT_8063) or (THAPS_35390) or (THAPSDRAFT_268257) or (THAPSDRAFT_268493)

18. (3R)-3-Hydroxybutanoyl-[acyl-carrier-protein] hydro-lyase
   a (3R)-3-hydroxydodecanoyl-[acp] → a (2E)-dodec-2-enoyl-[acp] + H2O  (cytosol)
   Genes: THAPSDRAFT_34681

19. trans dodec-2-enoyl-[acp] reductase
   a (2E)-dodec-2-enoyl-[acp] + NADH + H+ → NAD+ + a dodecanoyl-[acp]  (cytosol)
   Genes: (THAPSDRAFT_32860) or (THAPSDRAFT_33911) or (THAPSDRAFT_10115)

20. Dodecanoyl-[acyl-carrier-protein] hydrolase
   a dodecanoyl-[acp] + H2O → a soluble [acyl-carrier protein] + laurate + H+  (cytosol)
   Genes: THAPS_18954

21. fatty-acid--CoA ligase (dodecanoate), peroxisomal
   laurate + CoA + ATP → lauroyl-CoA + diphosphate + AMP  (cytosol)
   Genes: (THAPSDRAFT_25022 and THAPSDRAFT_25042) or (THAPSDRAFT_11953 and THAPSDRAFT_262242) or (THAPSDRAFT_1880) or (THAPSDRAFT_270334 and THAPS_263105) or (THAPSDRAFT_3785) or (THAPSDRAFT_264051) or (THAPSDRAFT_24510) or (THAPSDRAFT_13156) or (THAPSDRAFT_262283) or (THAPSDRAFT_21299)

22. dodecanoyl-[acyl-carrier-protein]:malonyl-[acyl-carrier-protein]
   a malonyl-[acp] + H+ + a dodecanoyl-[acp] → a 3-oxotetradecanoyl-[acp] + CO2 + a soluble [acyl-carrier protein]  (cytosol)
   Genes: (THAPSDRAFT_5021) or (THAPSDRAFT_26136) or (THAPSDRAFT_262879) or (THAPSDRAFT_12152)

23. 3-oxo-meristoyl-[acyl-carrier protein] reductase
   a 3-oxotetradecanoyl-[acp] + NADPH + H+ → a (3R)-3-hydroxytetradecanoyl-[acp] + NADP+  (cytosol)
   Genes: (THAPSDRAFT_32067) or (THAPS_35740) or (THAPSDRAFT_270321 and THAPSDRAFT_3848) or (THAPSDRAFT_974) or (THAPS_35668) or (THAPSDRAFT_8063) or (THAPS_35390) or (THAPSDRAFT_268257) or (THAPSDRAFT_268493)

24. (3R)-3-Hydroxypalmitoyl-[acyl-carrier-protein] hydro-lyase
   a (3R)-3-hydroxytetradecanoyl-[acp] → a (2E)-tetradec-2-enoyl-[acp] + H2O  (cytosol)
   Genes: THAPSDRAFT_34681

25. trans tetradec-2-enoyl-[acp] reductase
   a (2E)-tetradec-2-enoyl-[acp] + NADH + H+ → a myristoyl-[acp] + NAD+  (cytosol)
   Genes: (THAPSDRAFT_10115) or (THAPSDRAFT_32860) or (THAPSDRAFT_33911)

26. 3-oxo-palmitoyl-[acyl-carrier protein] synthase
   a malonyl-[acp] + H+ + a myristoyl-[acp] → a 3-oxohexadecanoyl-[acp] + CO2 + a soluble [acyl-carrier protein]  (cytosol)
   Genes: (THAPSDRAFT_262879) or (THAPSDRAFT_5021) or (THAPSDRAFT_12152) or (THAPSDRAFT_26136)

27. 3-oxo-palmitoyl-[acyl-carrier protein] reductase
   a 3-oxohexadecanoyl-[acp] + NADPH + H+ → a (3R)-3-hydroxyhexadecanoyl-[acp] + NADP+  (cytosol)
   Genes: (THAPSDRAFT_32067) or (THAPSDRAFT_270321 and THAPSDRAFT_3848) or (THAPS_35668) or (THAPSDRAFT_8063) or (THAPS_35740) or (THAPS_35390) or (THAPSDRAFT_974)

28. (3R)-3-hydroxypalmitoyl-[acyl-carrier protein] hydro-lyase (hexadec-2-enoyl-[acyl-carrier protein]-forming)
   a (3R)-3-hydroxyhexadecanoyl-[acp] → H2O + a (2E)-hexadec-2-enoyl-[acp]  (cytosol)
   Genes: THAPSDRAFT_34681

29. trans hexadecenoyl-[acp] reductase
   NADH + H+ + a (2E)-hexadec-2-enoyl-[acp] → NAD+ + a palmitoyl-[acp]  (cytosol)
   Genes: (THAPSDRAFT_33911) or (THAPSDRAFT_32860) or (THAPSDRAFT_10115)

30. fatty-acyl-ACP hydrolase
   a palmitoyl-[acp] + H2O → palmitate + a soluble [acyl-carrier protein] + H+  (cytosol)
   Genes: THAPS_18954

31. Palmitate:CoA ligase (AMP-forming)
   palmitate + CoA + ATP → palmitoyl-CoA + diphosphate + AMP  (cytosol)
   Genes: (THAPSDRAFT_3785) or (THAPSDRAFT_11953 and THAPSDRAFT_262242) or (THAPSDRAFT_25022 and THAPSDRAFT_25042) or (THAPSDRAFT_270334 and THAPS_263105) or (THAPSDRAFT_1880) or (THAPSDRAFT_21299) or (THAPSDRAFT_264051) or (THAPSDRAFT_24510) or (THAPSDRAFT_13156) or (THAPSDRAFT_262283)

Genes: THAPS_18954, THAPSDRAFT_34681, THAPSDRAFT_25022, THAPSDRAFT_25042, THAPSDRAFT_11953, THAPSDRAFT_262242, THAPSDRAFT_1880, THAPSDRAFT_270334, THAPS_263105, THAPSDRAFT_3785, THAPSDRAFT_264051, THAPSDRAFT_24510, THAPSDRAFT_13156, THAPSDRAFT_262283, THAPSDRAFT_21299, THAPSDRAFT_32067, THAPS_35740, THAPSDRAFT_270321, THAPSDRAFT_3848, THAPS_35390, THAPS_35668, THAPSDRAFT_8063, THAPSDRAFT_974, THAPSDRAFT_268257, THAPSDRAFT_268493, THAPSDRAFT_262879, THAPSDRAFT_5021, THAPSDRAFT_12152, THAPSDRAFT_26136, THAPSDRAFT_270141, THAPSDRAFT_260768, THAPSDRAFT_32860, THAPSDRAFT_33911, THAPSDRAFT_10115